alkane oxidation in an organism or community that the file does not name
Subsystem of filtered-Reactions.tbl (DriesClose/Validation-PaRMMoSaHN), a genome-scale metabolic model of an organism or community that the file does not name. It holds 24 reactions and 1 gene.

1. 2,5-dioxopentanoate:NADP+ 5-oxidoreductase, EC 1.2.1.3, 1.1.1.70
   H2O + NADP + 2,5-Dioxopentanoate <-> 2 H+ + 2-Oxoglutarate + NADPH  (cytosol)
   Genes: KDHFCO_12640
   KEGG R00264; MetaNetX MNXR106443

2. Acetaldehyde:NAD+ oxidoreductase, EC 1.2.1.3, 1.1.1.70
   H2O + NAD + Acetaldehyde -> 2 H+ + NADH + Acetate  (cytosol)
   Genes: KDHFCO_12640
   KEGG R00710; MetaNetX MNXR95749

3. 3-aminopropanal:NAD+ oxidoreductase, EC 1.2.1.3, 1.1.1.70
   2 H+ + NADH + beta-Alanine <-> H2O + NAD + 3-Aminopropanal  (cytosol)
   Genes: KDHFCO_12640
   KEGG R00904; MetaNetX MNXR95748

4. D-Glyceraldehyde:NAD+ oxidoreductase, EC 1.2.1.3, 1.1.1.70
   H2O + NAD + D-Glyceraldehyde -> 2 H+ + NADH + Glycerate  (cytosol)
   Genes: KDHFCO_12640
   KEGG R01752; MetaNetX MNXR100310

5. 4-Aminobutyraldehyde:NAD+ oxidoreductase, EC 1.2.1.3, 1.1.1.70
   H2O + NADP + 4-Aminobutanal -> 2 H+ + NADPH + GABA  (cytosol)
   Genes: KDHFCO_12640
   KEGG R01986; MetaNetX MNXR94991

6. 4-aminobutanal:NAD+ 1-oxidoreductase, EC 1.2.1.3, 1.1.1.70
   H2O + NAD + 4-Aminobutanal -> 2 H+ + NADH + GABA  (cytosol)
   Genes: KDHFCO_12640
   KEGG R02549; MetaNetX MNXR95191

7. Indole-3-acetaldehyde:NAD+ oxidoreductase, EC 1.2.1.3, 1.1.1.70
   H2O + NAD + Indoleacetaldehyde <-> 2 H+ + NADH + Indoleacetate  (cytosol)
   Genes: KDHFCO_12640
   KEGG R02678; MetaNetX MNXR95744

8. 2-Propyn-1-al:NAD+ oxidoreductase, EC 1.2.1.3, 1.1.1.70
   H2O + NAD + 2-Propyn-1-al <-> 2 H+ + NADH + Propynoate  (cytosol)
   Genes: KDHFCO_12640
   KEGG R02940; MetaNetX MNXR107839

9. D-Glucuronolactone:NAD+ oxidoreductase, EC 1.2.1.3, 1.1.1.70
   2 H2O + NAD + Glucurone -> 3 H+ + NADH + D-Glucarate  (cytosol)
   Genes: KDHFCO_12640
   KEGG R02957; MetaNetX MNXR95753

10. 4-Trimethylammoniobutanal:NAD+ 1-oxidoreductase, EC 1.2.1.3, 1.1.1.70
   H2O + NAD + 4-Trimethylammoniobutanal <-> 2 H+ + NADH + gamma-butyrobetaine  (cytosol)
   Genes: KDHFCO_12640
   KEGG R03283; MetaNetX MNXR108074

11. 3,4-Dihydroxyphenylacetaldehyde:NAD+ oxidoreductase, EC 1.2.1.3, 1.1.1.70
   H2O + NAD + Protocatechuatealdehyde <-> 2 H+ + NADH + Homoprotocatechuate  (cytosol)
   Genes: KDHFCO_12640
   KEGG R03300; MetaNetX MNXR94831

12. (S)-Methylmalonate semialdehyde:NAD+ oxidoreductase, EC 1.2.1.3, 1.1.1.70
   H2O + NAD + 3-Oxo-2-methylpropanoate <-> 2 H+ + NADH + Methylmalonate  (cytosol)
   Genes: KDHFCO_12640

13. Imidazole acetaldehyde:NAD+ oxidoreductase, EC 1.2.1.3, 1.1.1.70
   H2O + NAD + Imidazole acetaldehyde <-> 2 H+ + NADH + 4-Imidazoleacetate  (cytosol)
   Genes: KDHFCO_12640
   KEGG R04065; MetaNetX MNXR95745

14. 3alpha,7alpha-Dihydroxy-5beta-cholestan-26-al:NAD+ oxidoreductase, EC 1.2.1.3, 1.1.1.70
   H2O + NAD + 3alpha,7alpha-Dihydroxy-5beta-cholestan-26-al <-> 2 H+ + NADH + 3alpha,7alpha-Dihydroxy-5beta-cholestanate  (cytosol)
   Genes: KDHFCO_12640
   KEGG R04506; MetaNetX MNXR108934

15. 3,4-Dihydroxymandelaldehyde:NAD+ oxidoreductase, EC 1.2.1.3, 1.1.1.70
   H2O + NAD + 3,4-Dihydroxymandelaldehyde <-> 2 H+ + NADH + Dihydroxymandelic acid  (cytosol)
   Genes: KDHFCO_12640
   KEGG R04882; MetaNetX MNXR109188

16. 3-Methoxy-4-hydroxyphenylglycolaldehyde:NAD+ oxidoreductase, EC 1.2.1.3, 1.1.1.70
   H2O + NAD + 3-Methoxy-4-hydroxyphenylglycolaldehyde <-> 2 H+ + NADH + Vanillylmandelic acid  (cytosol)
   Genes: KDHFCO_12640
   KEGG R04891; MetaNetX MNXR109196

17. 5-Hydroxyindoleacetaldehyde:NAD+ oxidoreductase, EC 1.2.1.3, 1.1.1.70
   H2O + NAD + 5-Hydroxyindoleacetaldehyde <-> 2 H+ + NADH + 5-Hydroxyindoleacetate  (cytosol)
   Genes: KDHFCO_12640
   KEGG R04903; MetaNetX MNXR109205

18. N4-Acetylaminobutanal:NAD+ oxidoreductase, EC 1.2.1.3, 1.1.1.70
   H2O + NAD + N4-Acetylaminobutanal <-> 2 H+ + NADH + 4-Acetamidobutanoate  (cytosol)
   Genes: KDHFCO_12640
   KEGG R05050; MetaNetX MNXR101805

19. Chloroacetaldehyde:NAD+ oxidoreductase, EC 1.2.1.3, 1.1.1.70
   H2O + NAD + 2-Chloroethanal <-> 2 H+ + NADH + Chloroacetic acid  (cytosol)
   Genes: KDHFCO_12640
   KEGG R05286; MetaNetX MNXR109457

20. Aldehyde:NAD+ oxidoreductase, EC 1.2.1.3, 1.1.1.70
   H2O + NAD + Perillaldehyde <-> 2 H+ + NADH + Perillic acid  (cytosol)
   Genes: KDHFCO_12640
   KEGG R06366; MetaNetX MNXR110183

21. 1-octanal dehydrogenase (NAD+), EC 1.2.1.3, 1.1.1.70
   H2O + NAD + octanal <-> 2 H+ + NADH + octanoate  (cytosol)
   Genes: KDHFCO_12640
   MetaNetX MNXR95760

22. aldehyde dehydrogenase, putative / antiquitin, putative, EC 1.2.1.3, 1.1.1.70
   H2O + NADP + Acetaldehyde -> 2 H+ + NADPH + Acetate  (cytosol)
   Genes: KDHFCO_12640

23. 3-Butyn-1-al:NAD+ oxidoreductase, EC 1.2.1.3, 1.1.1.70
   H2O + NAD + 3-Butyn-1-al <-> 2 H+ + NADH + 3-Butynoate  (cytosol)
   Genes: KDHFCO_12640

24. ALDEHYDE DEHYDROGENASE, EC 1.2.1.3, 1.1.1.70
   H2O + NAD + 2-Oxopropanal -> 2 H+ + Pyruvate + NADH  (cytosol)
   Genes: KDHFCO_12640